One subsystem of RA9 (SystemsBioinformatics/pub-data), a genome-scale metabolic model of Pseudomonas putida KT2440: 4 reactions and 5 genes.

reaction | equation | compartment | EC | gene rule | PMID
L-galactose-1-phosphate phosphatase | beta-L-galactose 1-phosphate + H2O -> L-Galactose + phosphate | system | 3.1.3.93 | PP_3157 | -
GDP-D-mannose pyrophosphorylase;mannose-1-phosphate-guanyltransferase;mannose-1-phosphate guanylyltransferase | GTP + alpha-D-mannose 1-phosphate + H+ -> GDP-alpha-D-mannose + diphosphate | system | 2.7.7.13 | PP_1277 or PP_1776 | -
phosphomannomutase;phosphomannose mutase | alpha-D-mannose 1-phosphate <-> D-mannose-6-phosphate | system | 5.4.2.8 | PP_1777 or PP_5288 | -
mannose-6-phosphate isomerase;phosphomannose isomerase | D-mannose-6-phosphate <-> beta-D-fructofuranose 6-phosphate | system | 5.3.1.8 | PP_1277 or PP_1776 | -

Subsystem: L-ascorbate biosynthesis I (L-galactose pathway)